A KEGG organism pathway
Organism: Chryseobacterium sp. T16E-39 (Prokaryotes > Bacteria > Bacteroidota > Chryseobacterium)
Derived from the reference map by orthology, which does not show that the pathway is active here.

Reactions:
5-Oxopentanoate <=> Glutarate. 5-Oxopentanoate + NAD+ + H2O <=> Glutarate + NADH + H+ (R02401, EC 1.2.1.20). Catalysed by succinate-semialdehyde dehydrogenase / glutarate-semialdehyde dehydrogenase: CEY12_11855.
Glutaryl-CoA => Crotonoyl-CoA. Glutaryl-CoA + Electron-transferring flavoprotein <=> Crotonoyl-CoA + Reduced electron-transferring flavoprotein + CO2 (R02488, EC 1.3.8.6). Catalysed by glutaryl-CoA dehydrogenase: CEY12_02130, CEY12_13280.
(S)-3-Hydroxybutanoyl-CoA <=> Acetoacetyl-CoA. (S)-3-Hydroxybutanoyl-CoA + NAD+ <=> Acetoacetyl-CoA + NADH + H+ (R01975, EC 1.1.1.35). Catalysed by 3-hydroxyacyl-CoA dehydrogenase: CEY12_08605.
Acetoacetyl-CoA => Acetyl-CoA. 2 Acetyl-CoA <=> CoA + Acetoacetyl-CoA (R00238, EC 2.3.1.9). Catalysed by acetyl-CoA C-acetyltransferase: CEY12_04880, CEY12_15575, CEY12_03645.
L-2-Aminoadipate 6-semialdehyde <=> L-2-Aminoadipate (R13037). Catalysed by L-aminoadipate-semialdehyde dehydrogenase: CEY12_02795.
[Dihydrolipoyllysine-residue succinyltransferase] S-glutaryldihydrolipoyllysine => Glutaryl-CoA. Glutaryl-CoA + Enzyme N6-(dihydrolipoyl)lysine <=> CoA + [Dihydrolipoyllysine-residue succinyltransferase] S-glutaryldihydrolipoyllysine (R02571, EC 2.3.1.61). Catalysed by 2-oxoglutarate dehydrogenase E2 component (dihydrolipoamide succinyltransferase): CEY12_05045, CEY12_05125.
Enzyme N6-(dihydrolipoyl)lysine => Enzyme N6-(lipoyl)lysine. Enzyme N6-(dihydrolipoyl)lysine + NAD+ <=> Enzyme N6-(lipoyl)lysine + NADH + H+ (R07618, EC 1.8.1.4). Catalysed by dihydrolipoyl dehydrogenase: lpdA (CEY12_00225), lpdA (CEY12_05370), lpdA (CEY12_07210).
4-Trimethylammoniobutanal => 4-Trimethylammoniobutanoate. 4-Trimethylammoniobutanal + NAD+ + H2O <=> 4-Trimethylammoniobutanoate + NADH + H+ (R03283, EC 1.2.1.3). Catalysed by aldehyde dehydrogenase (NAD+): CEY12_05095, CEY12_08195, CEY12_05780.

This pathway is Lysine degradation - Chryseobacterium sp. T16E-39.
KEGG pathway chry00310
Class: Metabolism > Amino acid metabolism
